A KEGG organism pathway
Organism: Serratia sp. HRI (Prokaryotes > Bacteria > Enterobacteria > Serratia)
Derived from the reference map by orthology, which does not show that the pathway is active here.
Only part of this genome's gene assignments is listed here.

[Reactions]
3-Oxo-OPC8-CoA => OPC6-CoA. OPC6-CoA + Acetyl-CoA <=> CoA + 3-Oxo-OPC8-CoA (R07891, EC 2.3.1.16). Catalysed by acetyl-CoA acyltransferase: fadA (GF111_11680), fadI (GF111_20275).
3-Oxo-OPC6-CoA => OPC4-CoA. OPC4-CoA + Acetyl-CoA <=> CoA + 3-Oxo-OPC6-CoA (R07895, EC 2.3.1.16). Catalysed by acetyl-CoA acyltransferase: fadA, fadI.
3-Oxo-OPC4-CoA => (+)-7-Isojasmonic acid CoA. (+)-7-Isojasmonic acid CoA + Acetyl-CoA <=> CoA + 3-Oxo-OPC4-CoA (R07899, EC 2.3.1.16). Catalysed by acetyl-CoA acyltransferase: fadA, fadI.
Phosphatidylcholine => (9Z,12Z,15Z)-Octadecatrienoic acid. Phosphatidylcholine + H2O <=> 1-Acyl-sn-glycero-3-phosphocholine + (9Z,12Z,15Z)-Octadecatrienoic acid (R07859, EC 3.1.1.4). Catalysed by phospholipase A1/A2: pldA (GF111_12005).
Phosphatidylcholine => (9Z,12Z,15Z)-Octadecatrienoic acid. Phosphatidylcholine + H2O <=> 2-Acyl-sn-glycero-3-phosphocholine + (9Z,12Z,15Z)-Octadecatrienoic acid (R07860, EC 3.1.1.32). Catalysed by phospholipase A1/A2: pldA.

Name of this pathway: alpha-Linolenic acid metabolism - Serratia sp. HRI
KEGG pathway serh00592
Class: Metabolism > Lipid metabolism
